One carbon pool by folate in Loigolactobacillus rennini DSM 20253
Subsystem of Lactobacillus rennini DSM 20253 (Tjmoutinho/Lactobacillus), a genome-scale metabolic model of Loigolactobacillus rennini DSM 20253. It holds 8 reactions and 5 genes.
The model file names no subsystems; reactions are grouped by the subsystem or pathway that their identifiers have in BiGG, VMH, KEGG or MetaCyc, so a group may be only a fragment of its pathway.

1. 5,10-methylenetetrahydrofolate:NADP+ oxidoreductase, EC 1.5.1.5
   NADP + 5-10-Methylenetetrahydrofolate ⇌ NADPH + 5-10-Methenyltetrahydrofolate  (cytosol)
   Genes: 1423796_._3_._peg_._72 and 1423796_._3_._peg_._72

2. 5,10-Methenyltetrahydrofolate 5-hydrolase(decyclizing), EC 3.5.4.9
   H2O + 5-10-Methenyltetrahydrofolate ⇌ H+ + 10-Formyltetrahydrofolate  (cytosol)
   Genes: 1423796_._3_._peg_._1065 or (1423796_._3_._peg_._72 and 1423796_._3_._peg_._72)

3. Formate:tetrahydrofolate ligase (ADP-forming), EC 6.3.4.3
   ATP + Formate + Tetrahydrofolate ⇌ ADP + Phosphate + 10-Formyltetrahydrofolate  (cytosol)
   Genes: 1423796_._3_._peg_._1065

4. 5-Formyltetrahydrofolate:L-glutamate N-formiminotransferase, EC 2.1.2.5
   L-Glutamate + 5-Formyltetrahydrofolate ⇌ H+ + Tetrahydrofolate + N-Formyl-L-glutamate  (cytosol)
   Genes: 1423796_._3_._peg_._59

5. 5,6,7,8-Tetrahydrofolate:NADP+ oxidoreductase, EC 1.5.1.3
   NADP + Tetrahydrofolate ⇌ NADPH + H+ + Dihydrofolate  (cytosol)
   Genes: 1423796_._3_._peg_._782

6. Dihydrofolate:NADP+ oxidoreductase, EC 1.5.1.3
   NADP + Dihydrofolate ⇌ NADPH + H+ + Folate  (cytosol)
   Genes: 1423796_._3_._peg_._782

7. 5-Formyltetrahydrofolate cyclo-ligase (ADP-forming), EC 6.3.3.2
   ATP + 5-Formyltetrahydrofolate → ADP + Phosphate + 5-10-Methenyltetrahydrofolate  (cytosol)
   Genes: 1423796_._3_._peg_._1390

8. 5-methyltetrahydrofolate:NAD+ oxidoreductase, EC 1.5.1.20
   NADH + H+ + 5-10-Methylenetetrahydrofolate → NAD + 5-Methyltetrahydrofolate  (cytosol)

Genes: 1423796_._3_._peg_._72, 1423796_._3_._peg_._59, 1423796_._3_._peg_._1065, 1423796_._3_._peg_._1390, 1423796_._3_._peg_._782